Sphingolipid metabolism - Xanthomonas citri subsp. citri Aw12879
KEGG pathway xci00600
Organism: Xanthomonas citri subsp. citri Aw12879 (Prokaryotes > Bacteria > other Gammaproteobacteria > Xanthomonas)
The steps and any description are KEGG's general ones. This genome's genes are matched to them by orthology.
Class: Metabolism > Lipid metabolism

Reactions:
* Glucosylceramide => N-Acylsphingosine. Glucosylceramide + H2O <=> D-Glucose + N-Acylsphingosine (R01498, EC 3.2.1.45). Catalysed by glucosylceramidase: XCAW_01277.
* Lactosylceramide => Glucosylceramide. Lactosylceramide + H2O <=> Glucosylceramide + D-Galactose (R03355, EC 3.2.1.23). Catalysed by beta-galactosidase: lacZ (XCAW_00047), lacZ (XCAW_03040), lacZ (XCAW_03874).
* Gangliotriaosylceramide-II3 sulfate => Lactosylceramide sulfate. Gangliotriaosylceramide-II3 sulfate + H2O <=> Lactosylceramide sulfate + N-Acetyl-D-galactosamine (R12963, EC 3.2.1.52). Catalysed by hexosaminidase: chb (XCAW_03361).
* Globoside => alpha-D-Galactosyl-(1->4)-beta-D-galactosyl-(1->4)-beta-D-glucosyl-(1<->1)-ceramide. alpha-D-Galactosyl-(1->4)-beta-D-galactosyl-(1->4)-beta-D-glucosyl-(1<->1)-ceramide + N-Acetyl-D-galactosamine <=> Globoside + H2O (R04184, EC 3.2.1.52). Catalysed by hexosaminidase: chb.
* N-Acetyl-D-galactosaminyl-(N-acetylneuraminyl)-D-galactosyl-D-glucosylceramide => GM3. N-Acetyl-D-galactosaminyl-(N-acetylneuraminyl)-D-galactosyl-D-glucosylceramide + H2O <=> GM3 + N-Acetyl-D-galactosamine (R04586, EC 3.2.1.52). Catalysed by hexosaminidase: chb.
* GA2 => Lactosylceramide. GA2 + H2O <=> Lactosylceramide + N-Acetyl-D-galactosamine (R03492, EC 3.2.1.52). Catalysed by hexosaminidase: chb.
* D-Glucosylsphingosine => Sphingosine. D-Glucosylsphingosine + H2O <=> D-Glucose + Sphingosine (R13178, EC 3.2.1.45). Catalysed by glucosylceramidase: XCAW_01277.
